Tetracycline biosynthesis in Geobacter uraniireducens (strain Rf4)
Subsystem of Path2Models BMID000000140962, a genome-scale metabolic model of Geobacter uraniireducens (strain Rf4). It holds 1 reaction and 4 genes.
The model assigns no subsystems; reactions are grouped by the KEGG pathway of their KEGG reaction, so a group may be only a fragment of its pathway. Arrows are two-way because the pipeline did not curate directions.

1. Acetyl-CoA:carbon-dioxide ligase (ADP-forming) (MNXR358_i), EC 6.4.1.2
   H(+) + malonyl-CoA(5-) + ADP + phosphate ⇌ acetyl-CoA(4-) + ATP + bicarbonate  (intracellular)
   Genes: Gura_1825 or Gura_1826 or Gura_2506 or Gura_3279
   KEGG R00742

Genes: Gura_1825, Gura_1826, Gura_2506, Gura_3279